Lactobacillus casei strain DPC6800 (Tjmoutinho/Lactobacillus): Naphthalene degradation
Organism: Lacticaseibacillus casei
7 reactions and 3 genes.
The model file names no subsystems; reactions are grouped by the subsystem or pathway that their identifiers have in BiGG, VMH, KEGG or MetaCyc, so a group may be only a fragment of its pathway.

- H2O + NAD + 3-Methylsalicylaldehyde <=> NADH + 2 H+ + 3-Methylsalicylate in the cytosol. rxn04723 (EC 1.2.1.-), encoded by 1582__SBML_DOT/SBML_DOT__peg_._2116.
- NAD + (2-Naphthyl)methanol <=> NADH + H+ + 2-Naphthaldehyde in the cytosol. (2-naphthyl)methanol:NAD+ oxidoreductase (EC 1.1.1.1), encoded by 1582__SBML_DOT/SBML_DOT__peg_._3224 or 1582__SBML_DOT/SBML_DOT__peg_._707.
- H2O + NAD + 2-Naphthaldehyde <=> NADH + 2 H+ + 2-Naphthoic acid in the cytosol. rxn04737 (EC 1.2.1.-), encoded by 1582__SBML_DOT/SBML_DOT__peg_._2116.
- H2O + NAD + Salicylaldehyde <=> NADH + 2 H+ + SALC in the cytosol. salicylaldehyde:NAD+ oxidoreductase (EC 1.2.1.-, 1.2.1.65), encoded by 1582__SBML_DOT/SBML_DOT__peg_._2116.
- NAD + 1-Naphthalenemethanol <=> NADH + H+ + 1-Naphthaldehyde in the cytosol. 1-hydroxymethylnaphthalene:NAD+ oxidoreductase (EC 1.1.1.1), encoded by 1582__SBML_DOT/SBML_DOT__peg_._3224 or 1582__SBML_DOT/SBML_DOT__peg_._707.
- H2O + NAD + 1-Naphthaldehyde <=> NADH + 2 H+ + 1-Naphthoic acid in the cytosol. rxn04727 (EC 1.2.1.-), encoded by 1582__SBML_DOT/SBML_DOT__peg_._2116.
- H2O + NAD + 4-Hydroxymethylsalicylaldehyde <=> NADH + 2 H+ + 4-Hydroxymethylsalicylate in the cytosol. rxn04744 (EC 1.2.1.-), encoded by 1582__SBML_DOT/SBML_DOT__peg_._2116.

Genes: 1582__SBML_DOT/SBML_DOT__peg_._2116, 1582__SBML_DOT/SBML_DOT__peg_._3224, 1582__SBML_DOT/SBML_DOT__peg_._707